Cardiolipin Biosynthesis CL(i-13:0/16:0/18:2(9Z,11Z)/25:0) (SMP0686610)

Organism: Rattus norvegicus
Category: Metabolite Pathway / Metabolic
Propagated by homology from SMP0235450

Description
Cardiolipin (CL) is an important component of the inner mitochondrial membrane where it constitutes about 20% of the total lipid composition. It is essential for the optimal function of numerous enzymes that are involved in mitochondrial energy metabolism (Wikipedia). Cardiolipin biosynthesis occurs mainly in the mitochondria, but there also exists an alternative synthesis route for CDP-diacylglycerol that takes place in the endoplasmic reticulum. This second route may supplement this pathway. All membrane-localized enzymes are coloured dark green in the image. First, dihydroxyacetone phosphate (or glycerone phosphate) from glycolysis is used by the cytosolic enzyme glycerol-3-phosphate dehydrogenase [NAD(+)] to synthesize sn-glycerol 3-phosphate. Second, the mitochondrial outer membrane enzyme glycerol-3-phosphate acyltransferase esterifies an acyl-group to the sn-1 position of sn-glycerol 3-phosphate to form 1-acyl-sn-glycerol 3-phosphate (lysophosphatidic acid or LPA). Third, the enzyme 1-acyl-sn-glycerol-3-phosphate acyltransferase converts LPA into phosphatidic acid (PA or 1,2-diacyl-sn-glycerol 3-phosphate) by esterifying an acyl-group to the sn-2 position of the glycerol backbone. PA is then transferred to the inner mitochondrial membrane to continue cardiolipin synthesis. Fourth, magnesium-dependent phosphatidate cytidylyltransferase catalyzes the conversion of PA into CDP-diacylglycerol. Fifth, CDP-diacylglycerol--glycerol-3-phosphate 3-phosphatidyltransferase synthesizes phosphatidylglycerophosphate (PGP). Sixth, phosphatidylglycerophosphatase and protein-tyrosine phosphatase dephosphorylates PGP to form phosphatidylglycerol (PG). Last, cardiolipin synthase catalyzes the synthesis of cardiolipin by transferring a phosphatidyl group from a second CDP-diacylglycerol to PG. It requires a divalent metal cation cofactor.

References
PMID 15057822, PMID 22673903, PMID 15489334, PMID 15632090